One subsystem of AGORA2 Streptococcus pneumoniae GA02506, a genome-scale metabolic model of Streptococcus pneumoniae GA02506, version 2.01: 19 reactions and 7 genes.

1. Amylomaltase (maltotriose), EC 2.4.1.25
   Maltose + maltotriose => D-glucose + Maltotetraose  (cytosol)
   Genes: CN78_RS12895

2. beta-glucosidase (methyl-alpha-D-glucoside), EC 3.2.1.21
   Water + alpha-Methyl-D-glucoside <=> D-glucose + methanol  (cytosol)
   Genes: CN78_RS12380 or CN78_RS04295

3. beta-glucosidase, EC 3.2.1.21
   Water + beta-Methylglucoside <=> D-glucose + methanol  (cytosol)
   Genes: CN78_RS04295 or CN78_RS12380

4. Amylomaltase (maltotetraose), EC 2.4.1.25
   Maltose + Maltotetraose => D-glucose + maltopentaose  (cytosol)
   Genes: CN78_RS12895

5. Amylomaltase (maltopentaose), EC 2.4.1.25
   Maltose + maltopentaose => D-glucose + Maltohexaose  (cytosol)
   Genes: CN78_RS12895

6. Amylomaltase (maltohexaose), EC 2.4.1.25
   Maltose + Maltohexaose => D-glucose + maltoheptaose  (cytosol)
   Genes: CN78_RS12895

7. Maltodextrin phosphorylase (maltoheptaose), EC 2.4.1.1
   maltoheptaose + hydrogenphosphate <=> D-Glucose 1-phosphate + Maltohexaose  (cytosol)
   Genes: CN78_RS12890

8. Maltodextrin phosphorylase (maltopentaose), EC 2.4.1.1
   maltopentaose + hydrogenphosphate <=> D-Glucose 1-phosphate + Maltotetraose  (cytosol)
   Genes: CN78_RS12890

9. Maltodextrin phosphorylase (maltohexaose), EC 2.4.1.1
   Maltohexaose + hydrogenphosphate <=> D-Glucose 1-phosphate + maltopentaose  (cytosol)
   Genes: CN78_RS12890

10. Alpha-Amylase, Extracellular (Glygn2 -> Glygn4)
   glycogen, structure 2 (glycogenin-1,6-{7[1,4-Glc], 4[1,4-Glc]}) + 8 Water => 8 D-glucose + glycogen, structure 4 (glycogenin-1,6-{2[1,4-Glc], [1,4-Glc]})  (extracellular space)

11. Oligo-1, 6-Glucosidase (Glygn4 -> Glygn5), Extracellular
   glycogen, structure 4 (glycogenin-1,6-{2[1,4-Glc], [1,4-Glc]}) + Water => D-glucose + glycogen, structure 5 (glycogenin-2[1,4-Glc])  (extracellular space)

12. Glucoamylase, Extracellular (Glygn5 -> Malt)
   glycogen, structure 5 (glycogenin-2[1,4-Glc]) + Water => Tyr-194 of apo-glycogenin protein (primer for glycogen synthesis) + Maltose  (extracellular space)

13. 1,4-beta-D-Glucan glucohydrolase, EC 3.2.1.21
   cellobiose + Water => 2 D-glucose  (cytosol)
   Genes: CN78_RS04295 or CN78_RS12380

14. beta-fructofuranosidase, EC 3.2.1.26
   Water + Sucrose 6-phosphate => D-Fructose + D-Glucose 6-phosphate  (cytosol)

15. glycogen synthase (ADPGlc), EC 2.4.1.21
   ADP alpha-D-glucoside(2-) => ADP + Glycogen + proton  (cytosol)
   Genes: CN78_RS08080

16. glycogen phosphorylase
   Glycogen + hydrogenphosphate => D-Glucose 1-phosphate  (cytosol)
   Genes: CN78_RS12890

17. Alpha-Glucosidase, EC 3.2.1.20
   Water + Maltose => 2 D-glucose  (cytosol)
   Genes: CN78_RS04495

18. maltose-6-phosphate hydrolase, EC 3.2.1.122
   Water + Maltose 6-phosphate => D-Glucose 6-phosphate + D-glucose  (cytosol)

19. trehalose-6-phosphate hydrolase, EC 3.2.1.93
   Water + alpha,alpha-Trehalose 6-phosphate => D-Glucose 6-phosphate + D-glucose  (cytosol)
   Genes: CN78_RS11450

Genes: CN78_RS12895, CN78_RS04295, CN78_RS12380, CN78_RS12890, CN78_RS08080, CN78_RS04495, CN78_RS11450

Subsystem: Starch and sucrose metabolism